Selenocompound metabolism - Ectopseudomonas mendocina NK-01
KEGG pathway pmk00450
Organism: Ectopseudomonas mendocina NK-01 (Prokaryotes > Bacteria > other Gammaproteobacteria > Ectopseudomonas)
The steps and any description are KEGG's general ones. This genome's genes are matched to them by orthology.
Class: Metabolism > Metabolism of other amino acids

[Reactions]
* Hydrogen selenide => Selenophosphoric acid. ATP + Hydrogen selenide + H2O <=> AMP + Selenophosphoric acid + Orthophosphate (R03595, EC 2.7.9.3). Catalysed by selenide, water dikinase: MDS_2314.
* L-Seryl-tRNA(Sec) + Selenophosphoric acid => L-Selenocysteinyl-tRNA(Sec). L-Seryl-tRNA(Sec) + Selenophosphoric acid <=> L-Selenocysteinyl-tRNA(Sec) + Orthophosphate (R08219, EC 2.9.1.1). Catalysed by L-seryl-tRNA(Ser) seleniumtransferase: MDS_0828.
* Selenate => Adenylyl selenate. ATP + Selenate <=> Diphosphate + Adenylyl selenate (R04929, EC 2.7.7.4). Catalysed by bifunctional enzyme CysN/CysC: MDS_0978; sulfate adenylyltransferase subunit 2: MDS_0977.
* Selenohomocysteine => L-Selenomethionine. Selenohomocysteine + 5-Methyltetrahydropteroyltri-L-glutamate <=> L-Selenomethionine + Tetrahydropteroyltri-L-glutamate (R09365, EC 2.1.1.13, 2.1.1.14). Catalysed by 5-methyltetrahydrofolate--homocysteine methyltransferase: MDS_2560; 5-methyltetrahydropteroyltriglutamate--homocysteine methyltransferase: MDS_3162.
* L-Selenomethionine => Selenomethionyl-tRNA(Met). ATP + L-Selenomethionine + tRNA(Met) <=> AMP + Diphosphate + Selenomethionyl-tRNA(Met) (R04773, EC 6.1.1.10). Catalysed by methionyl-tRNA synthetase: MDS_1460.
* Selenite => Hydrogen selenide. Hydrogen selenide + 3 NADP+ + 3 H2O <=> Selenite + 3 NADPH + 5 H+ (R03596, EC 1.8.1.9). Catalysed by thioredoxin reductase (NADPH): MDS_2381.
* Methylselenic acid => Methaneselenol. 2 NADPH + 2 H+ + Methylselenic acid <=> 2 NADP+ + 2 H2O + Methaneselenol (R09372, EC 1.8.1.9). Catalysed by thioredoxin reductase (NADPH): MDS_2381.
